Entner-Doudoroff pathway II (non-phosphorylative) in Ectocarpus
Subsystem of phaeogem Ectocarpus sp6 SP, a genome-scale metabolic model of Ectocarpus. It holds 3 reactions and 15 genes.

1. 2-Phospho-D-glycerate hydro-lyase
   2-phospho-D-glycerate ⇌ phosphoenolpyruvate + H2O  (cytosol)
   Genes: (Ecto_sp6_S_contig3_9117_1) or (Ecto_sp6_S_contig157_4334_1 and Ecto_sp6_S_contig237_7324_1) or (Ecto_sp6_S_contig13_2699_1)

2. ATP:pyruvate O2-phosphotransferase
   H+ + phosphoenolpyruvate + ADP → pyruvate + ATP  (cytosol)
   Genes: (Ecto_sp6_S_contig22_6929_1) or (Ecto_sp6_S_contig13_2702_1) or (Ecto_sp6_S_contig12_2033_1) or (Ecto_sp6_S_contig33_9892_1) or (Ecto_sp6_S_contig33_9891_1)

3. D-Glucono-1,5-lactone lactonohydrolase
   D-glucono-1,5-lactone + H2O → H+ + D-gluconate  (cytosol)
   Genes: (Ecto_sp6_S_contig86_17732_1) or (Ecto_sp6_S_contig3_8954_1) or (Ecto_sp6_S_contig63_15210_1) or (Ecto_sp6_S_contig213_6692_1 and Ecto_sp6_S_contig37_10792_1) or (Ecto_sp6_S_contig17_4833_1)

Genes: Ecto_sp6_S_contig3_9117_1, Ecto_sp6_S_contig157_4334_1, Ecto_sp6_S_contig237_7324_1, Ecto_sp6_S_contig13_2699_1, Ecto_sp6_S_contig86_17732_1, Ecto_sp6_S_contig3_8954_1, Ecto_sp6_S_contig63_15210_1, Ecto_sp6_S_contig213_6692_1, Ecto_sp6_S_contig37_10792_1, Ecto_sp6_S_contig17_4833_1, Ecto_sp6_S_contig22_6929_1, Ecto_sp6_S_contig13_2702_1, Ecto_sp6_S_contig12_2033_1, Ecto_sp6_S_contig33_9892_1, Ecto_sp6_S_contig33_9891_1